Model Exported from COBRA Toolbox (arendma/COMMIT): Lysine biosynthesis
Organism: Chlamydomonas reinhardtii
11 reactions and 15 genes.

reaction | equation | compartment | EC | gene rule | PMID
aspartate kinase | L-Aspartate + ATP => 4-Phospho-L-aspartate + ADP | chloroplast | 2.7.2.4 | Cre10.g458500.t1.2 or Cre18.g749447.t1.1 or Cre18.g749447.t2.1 | -
aspartate-semialdehyde dehydrogenase | 4-Phospho-L-aspartate + H+ + NADPH => L-Aspartate 4-semialdehyde + NADP+ + Phosphate | chloroplast | 1.2.1.11 | Cre09.g389689.t1.1 | -
homoserine dehydrogenase | L-Aspartate 4-semialdehyde + H+ + NADPH => L-Homoserine + NADP+ | chloroplast | 1.1.1.3 | Cre02.g109550.t1.2 or Cre18.g749447.t1.1 or Cre18.g749447.t2.1 | -
dihydrodipicolinate synthase | L-Aspartate 4-semialdehyde + Pyruvate => 2,3-Dihydrodipicolinate + H+ + 2 H2O | cytosol | - | Cre02.g107300.t1.2 | -
dihydrodipicolinate reductase | 2,3-Dihydrodipicolinate + H+ + NADPH => NADP+ + 2,3,4,5-Tetrahydrodipicolinate | cytosol | 1.5.1.34 | Cre14.g627850.t1.2 or Cre16.g656300.t1.1 | -
LL-diaminopimelate aminotransferase | L-Glutamate + H+ + H2O + 2,3,4,5-Tetrahydrodipicolinate <=> LL-2,6-Diaminoheptanedioate + 2-Oxoglutarate | cytosol | - | Cre17.g734200.t1.2 | -
diaminopimelate epimerase | LL-2,6-Diaminoheptanedioate <=> meso-2,6-Diaminoheptanedioate | cytosol | - | Cre05.g237400.t1.2 | -
diaminopimelate decarboxylase | meso-2,6-Diaminoheptanedioate + H+ => CO2 + L-Lysine | cytosol | 4.1.1.20 | Cre01.g050100.t1.2 | -
lysine---tRNA ligase | ATP + L-Lysine + tRNA(Lys) => AMP + H+ + L-Lysine-tRNA (Lys) + Diphosphate | cytosol | - | Cre03.g160500.t1.2 | -
Lysine-tRNA aminoacylhydrolase | H2O + L-Lysine-tRNA (Lys) => L-Lysine + tRNA(Lys) | cytosol | - | Cre17.g747297.t1.1 or Cre02.g076600.t1.2 | -
lysine---tRNA ligase | ATP + L-Lysine + tRNA(Lys) => AMP + H+ + L-Lysine-tRNA (Lys) + Diphosphate | mitochondria | - | Cre03.g160500.t1.2 or Cre06.g296250.t1.1 | -

Genes: Cre09.g389689.t1.1, Cre10.g458500.t1.2, Cre18.g749447.t1.1, Cre18.g749447.t2.1, Cre02.g109550.t1.2, Cre17.g734200.t1.2, Cre05.g237400.t1.2, Cre01.g050100.t1.2, Cre02.g107300.t1.2, Cre14.g627850.t1.2, Cre16.g656300.t1.1, Cre03.g160500.t1.2, Cre06.g296250.t1.1, Cre17.g747297.t1.1, Cre02.g076600.t1.2